One subsystem of output_orthofinder_from_UTI89 (PaulineGHG/aucomana), a genome-scale metabolic model of an organism or community that the file does not name: 8 reactions and 23 genes.

- 2-oxoglutarate + CoA + NAD+ -> succinyl-CoA + CO2 + NADH in the cytosol. 2-oxoglutarate dehydrogenase complex, encoded by (SF0113) or (SF0571).
- succinate + CoA + ATP <-> succinyl-CoA + ADP + phosphate in the cytosol. succinyl-CoA synthetase, encoded by (SF0568) or (SF0569) or (SF0568).
- (S)-malate <-> H2O + fumarate in the cytosol. fumarate hydratase class II, encoded by (SF1635) or (SF4101) or (SF1634).
- an electron-transfer quinone + succinate <-> an electron-transfer quinol + fumarate in the cytosol. fumarate reductase 13 kDa hydrophobic protein, encoded by (SF4311) or (SF0574) or (SF0109) or (SF0576) or (SF4309) or (SF0575) or (SF0573) or (SF4310).
- (S)-malate + NAD+ <-> oxaloacetate + NADH + H+ in the cytosol. malate dehydrogenase, encoded by (SF0751) or (SF3619) or (SF1746) or (SF3276).
- acetyl-CoA + H2O + oxaloacetate -> citrate + CoA + H+ in the cytosol. putative citrate synthase, encoded by SF0577.
- citrate <-> cis-aconitate + H2O in the cytosol. aconitate hydratase 2, encoded by (SF0892) or (SF0115) or (SF1280).
- cis-aconitate + H2O <-> D-threo-isocitrate in the cytosol. cis-aconitate hydratase, encoded by (SF0892) or (SF0115) or (SF1280).

Subsystem: TCA cycle II (plants and fungi)